# Two-component system - Vibrio cholerae O1 IEC224
KEGG pathway vci02020
Organism: Vibrio cholerae O1 IEC224 (Prokaryotes > Bacteria > other Gammaproteobacteria > Vibrio)
Derived from the reference map by orthology, which does not show that the pathway is active here.
Class: Environmental Information Processing > Signal transduction

Two-component signal transduction systems enable bacteria to sense, respond, and adapt to changes in their environment or in their intracellular state. Each two-component system consists of a sensor protein-histidine kinase (HK) and a response regulator (RR). In the prototypical two-component pathway, the sensor HK phosphorylates its own conserved His residue in response to a signal(s) in the environment. Subsequently, the phosphoryl group of HK is transferred onto a specific Asp residue on the RR. The activated RR can then effect changes in cellular physiology, often by regulating gene expression. Two-component pathways thus often enable cells to sense and respond to stimuli by inducing changes in transcription.

## Interactions and regulation (reference wiring, genes placed by orthology)
* Key: -> activation, -| inhibition, => induced expression, =| repressed expression, --- binding, -+- dissociation, ..> indirect effect, -/- lost interaction, ... state change.
* Orthophosphate is linked to phoR (relation type not given)
* phoR -> O3Y_03350 [phoB] (phosphorylation)
* Nitrate/Nitrite is linked to O3Y_16688 [narQ] (relation type not given)
* O3Y_16688 [narQ] -> O3Y_16683 [narP]; O3Y_05940 [narL] (phosphorylation)
* O3Y_05940 [narL] =| O3Y_12705 [frdA]; O3Y_12710 [frdB]; O3Y_12715 [frdC]; O3Y_12720 [frdD]
* Potassium cation is linked to envZ (relation type not given)
* envZ -> ompR (phosphorylation)
* D-Glucose 6-phosphate is linked to O3Y_16738 [uhpC]/O3Y_16838 [uhpC] (relation type not given)
* L-Fucose is linked to O3Y_16733 [fusK] (relation type not given)
* O3Y_16733 [fusK] -> O3Y_16728 [fusR] (phosphorylation)
* O3Y_06145 [rstB] -> O3Y_06150 [rstA] (phosphorylation)
* cpxA -> O3Y_12875 [cpxR] (phosphorylation)
* O3Y_12875 [cpxR] => O3Y_02670 [degP]
* O3Y_02585 [csrA] => O3Y_11760 [barA]
* O3Y_11760 [barA] -> O3Y_05665 [uvrY] (phosphorylation)
* Trimethylamine N-oxide is linked to O3Y_16848 [torS] (relation type not given)
* O3Y_16848 [torS] -> O3Y_08355 [torR] (phosphorylation)
* O3Y_08355 [torR] => O3Y_08225 [torC]; O3Y_08220 [torA]; torD
* L-Noradrenaline/L-Adrenaline -> O3Y_18643 [qseC]
* O3Y_18643 [qseC] -> O3Y_18648 [qseB] (phosphorylation)
* O3Y_18648 [qseB] => O3Y_10335 [fliC] group (O3Y_10335 [fliC], O3Y_10340 [fliC], O3Y_10345 [fliC], O3Y_10530 [fliC], O3Y_10535 [fliC]); fliA; O3Y_04145 [motA]
* Potassium cation -> O3Y_16028 [kdpD]
* O3Y_16028 [kdpD] -> O3Y_16033 [kdpE] (phosphorylation)
* Ubiquinone/Menaquinone/2-Demethylmenaquinone -| O3Y_11350 [arcB]
* O3Y_11350 [arcB] -> O3Y_11345 [arcA] (phosphorylation)
* O3Y_10885 [glnD] -> O3Y_10775 [glnB]
* O3Y_10775 [glnB] -> glnL
* glnL -> O3Y_13150 [glnG] (phosphorylation)
* O3Y_13150 [glnG] => glnA
* Nitrogen is linked to glnL (relation type not given)
* O3Y_16833 [pgtC] -> O3Y_16828 [pgtB]
* O3Y_16828 [pgtB] -> O3Y_16823 [pgtA] (phosphorylation)
* Succinate/(S)-Malate/L-Aspartate is linked to O3Y_09320 [dctB] (relation type not given)
* O3Y_09320 [dctB] -> O3Y_09325 [dctD]/O3Y_14143 [dctD] (phosphorylation)
* O3Y_12110 [rpoN] => O3Y_11605 [pilA]
* L-Noradrenaline/L-Adrenaline is linked to O3Y_18643 [qseC] (relation type not given)
* the complex of O3Y_06480 [cheA]/O3Y_09970 [cheA]/O3Y_18603 [cheA] + O3Y_16628 [aer] group (O3Y_16628 [aer], O3Y_18118 [aer], O3Y_00460 [mcp], O3Y_00990 [mcp], O3Y_01310 [mcp], O3Y_02080 [mcp], O3Y_05805 [mcp], O3Y_06000 [mcp], O3Y_06040 [mcp], O3Y_06115 [mcp], O3Y_06465 [mcp], O3Y_06510 [mcp], O3Y_06515 [mcp], O3Y_06520 [mcp], O3Y_06550 [mcp], O3Y_07455 [mcp], O3Y_07985 [mcp], O3Y_09010 [mcp], O3Y_09055 [mcp], O3Y_09195 [mcp], O3Y_10410 [mcp], O3Y_11690 [mcp], O3Y_13543 [mcp], O3Y_13798 [mcp], O3Y_14288 [mcp], O3Y_14713 [mcp], O3Y_16648 [mcp], O3Y_17143 [mcp], O3Y_17548 [mcp], O3Y_17823 [mcp], O3Y_18048 [mcp], O3Y_18073 [mcp], O3Y_18313 [mcp], O3Y_18328 [mcp], O3Y_18433 [mcp], O3Y_18483 [mcp], O3Y_18568 [mcp], O3Y_18588 [mcp]) + O3Y_06505 [cheW] group (O3Y_06505 [cheW], O3Y_09950 [cheW], O3Y_09955 [cheW], O3Y_18593 [cheW], O3Y_18598 [cheW]) -> O3Y_05035 [cheY] group (O3Y_05035 [cheY], O3Y_06130 [cheY], O3Y_06470 [cheY], O3Y_06485 [cheY], O3Y_09980 [cheY], O3Y_18608 [cheY]); O3Y_06500 [cheB]/O3Y_09965 [cheB]/O3Y_18573 [cheB]; O3Y_07770 [cheV] group (O3Y_07770 [cheV], O3Y_09685 [cheV], O3Y_10600 [cheV], O3Y_17963 [cheV]) (phosphorylation)
* O3Y_06500 [cheB]/O3Y_09965 [cheB]/O3Y_18573 [cheB] -| O3Y_16628 [aer] group (demethylation)
* O3Y_06490 [cheR]/O3Y_10595 [cheR]/O3Y_18583 [cheR] -> O3Y_16628 [aer] group (methylation)
* CAI-1 is linked to O3Y_15988 [cqsS] (relation type not given)
* O3Y_15988 [cqsS] -> O3Y_04740 [luxU] (phosphorylation)
* O3Y_04740 [luxU] -> O3Y_04735 [luxO] (phosphorylation)
* AI-2 is linked to O3Y_16978 [luxP] (relation type not given)
* the complex of O3Y_16973 [luxQ] + O3Y_16978 [luxP] -> O3Y_04740 [luxU] (phosphorylation)
* Citrate is linked to O3Y_03680 [dpiB] (relation type not given)
* O3Y_03680 [dpiB] -> O3Y_03675 [dpiA] (phosphorylation)
* O3Y_03675 [dpiA] => O3Y_03705 [citC]; O3Y_03710 [citD]; O3Y_03715 [citE]; O3Y_03720 [citF]; O3Y_03725 [citX]; O3Y_03730 [citG]
* O3Y_10310 [flrA] => O3Y_10305 [flrB]
* O3Y_10305 [flrB] -> O3Y_10300 [flrC] (phosphorylation)
* O3Y_12110 [rpoN] => O3Y_10305 [flrB]
* Pyruvate -> O3Y_03245 [btsS]
* O3Y_03245 [btsS] -> O3Y_03240 [btsR] (phosphorylation)
* O3Y_05025 [hptB] -> O3Y_18558 [hsbR] (phosphorylation)
* O3Y_18558 [hsbR] -| O3Y_18563 [hsbA] (phosphorylation)
* O3Y_18563 [hsbA] -| O3Y_10610 [flgM]
* O3Y_10610 [flgM] -| fliA

## Genes
* phoR (O3Y_03355): phosphate regulon sensor protein [K07636; EC 2.7.13.3]
* O3Y_03350: DNA-binding response regulator PhoB [K07657]
* O3Y_03360: phosphate transport system substrate-binding protein [K02040]
* O3Y_13803: phosphate ABC transporter, periplasmic phosphate-binding protein [K02040]
* O3Y_17303: ABC transporter, periplasmic substrate-binding protein [K02040]
* envZ (O3Y_12980): osmolarity sensor protein [K07638; EC 2.7.13.3]
* ompR (O3Y_12985): osmolarity response regulator [K07659]
* cpxA (O3Y_12880): two-component sensor protein [K07640; EC 2.7.13.3]
* O3Y_12875: transcriptional regulator CpxR [K07662]
* O3Y_06145: signal transduction histidine kinase [K07639; EC 2.7.13.3]
* O3Y_06150: two-component system, OmpR family, response regulator RstA [K07661]
* O3Y_02670: protease DO [K04771; EC 3.4.21.107]
* O3Y_18643: two-component system, OmpR family, sensor kinase [K07645; EC 2.7.13.3]
* O3Y_18648: two-component system, OmpR family, response regulator [K07666]
* O3Y_10335: flagellin [K02406]
* O3Y_10340: flagellin [K02406]
* O3Y_10345: flagellin [K02406]
* O3Y_10530: flagellin [K02406]
* O3Y_10535: flagellin [K02406]
* fliA (O3Y_09985): flagellar biosynthesis sigma factor [K02405]
* O3Y_04145: flagellar motor protein PomA [K02556]
* O3Y_16028: two-component system, OmpR family, sensor histidine kinase KdpD [K07646; EC 2.7.13.3]
* O3Y_16033: two-component system, OmpR family, KDP operon response regulator KdpE [K07667]
* O3Y_16848: two-component system, OmpR family, sensor histidine kinase TorS [K07647; EC 2.7.13.3]
* O3Y_08355: DNA-binding transcriptional regulator TorR [K07772]
* O3Y_08225: cytochrome c-type protein TorC [K03532]
* O3Y_08220: trimethylamine N-oxide reductase I catalytic subunit [K07811; EC 1.7.2.3]
* torD (O3Y_08360): chaperone protein TorD [K03533]
* O3Y_11350: aerobic respiration control sensor protein ArcB [K07648; EC 2.7.13.3]
* O3Y_11345: two-component response regulator [K07773]
* O3Y_06195: hypothetical protein [K07793]
* O3Y_06200: hypothetical protein [K07794]
* O3Y_06205: putative tricarboxylic transport TctC [K07795]
* dnaA (O3Y_00050): chromosomal replication initiation protein [K02313]
* O3Y_03680: sensor kinase CitA [K07700; EC 2.7.13.3]
* O3Y_03675: transcriptional regulator CitB [K07702]
* O3Y_03705: citrate (pro-3S)-lyase ligase [K01910; EC 6.2.1.22]
* O3Y_03710: citrate lyase subunit gamma [K01646]
* O3Y_03715: citrate lyase beta chain [K01644; EC 4.1.3.34]
* O3Y_03720: citrate lyase, alpha subunit [K01643; EC 2.8.3.10]
* O3Y_03725: CitX protein [K05964; EC 2.7.7.61]
* O3Y_03730: CitG protein [K05966; EC 2.4.2.52]
* O3Y_14433: anaerobic C4-dicarboxylate transporter [K07792]
* O3Y_05545: malate dehydrogenase [K00027; EC 1.1.1.38]
* O3Y_03245: two-component system, LytT family, sensor kinase [K27882; EC 2.7.13.3]
* O3Y_03240: putative two-component response-regulatory protein YehT [K27883]
* O3Y_16138: oxalate/formate antiporter [K08177]
* O3Y_05940: DNA-binding response regulator LuxR family protein [K07684]
* O3Y_16688: nitrate/nitrite sensor protein NarQ [K07674; EC 2.7.13.3]
* O3Y_16683: nitrate/nitrite response regulator NarP [K07685]
* O3Y_12705: fumarate reductase flavoprotein subunit [K00244; EC 1.3.5.1]
* O3Y_12710: fumarate reductase iron-sulfur subunit [K00245; EC 1.3.5.1]
* O3Y_12715: fumarate reductase subunit C [K00246]
* O3Y_12720: fumarate reductase subunit D [K00247]
* O3Y_16738: regulatory protein UhpC [K07783]
* O3Y_16838: MFS transporter, OPA family, sugar phosphate sensor protein UhpC [K07783]
* O3Y_16733: sensor protein UhpB [K20263; EC 2.7.13.3]
* O3Y_16728: transcriptional regulator UhpA [K20264]
* O3Y_11760: hybrid sensory histidine kinase BarA [K07678; EC 2.7.13.3]
* O3Y_05665: response regulator [K07689]
* O3Y_02585: carbon storage regulator [K03563]
* O3Y_08030: two-component system, NarL family, sensor histidine kinase EvgS [K07679; EC 2.7.13.3]
* O3Y_10885: PII uridylyl-transferase [K00990; EC 2.7.7.59]
* O3Y_10775: nitrogen regulatory protein P-II [K04751]
* glnL (O3Y_13145): nitrogen regulation protein NR(II) [K07708; EC 2.7.13.3]
* O3Y_13150: nitrogen regulation protein NR(I) [K07712]
* glnA (O3Y_13135): glutamine synthetase [K01915; EC 6.3.1.2]
* O3Y_16768: putative acyltransferase [K00626; EC 2.3.1.9]
* O3Y_16833: phosphoglycerate transport regulatory protein PgtC [K08478]
* O3Y_16828: two-component system, NtrC family, phosphoglycerate transport system sensor histidine kinase PgtB [K08475; EC 2.7.13.3]
* O3Y_16823: two-component system, NtrC family, phosphoglycerate transport system response regulator PgtA [K08476]
* O3Y_09320: two-component system, NtrC family, C4-dicarboxylate transport sensor histidine kinase DctB [K10125; EC 2.7.13.3]
* O3Y_09325: hypothetical protein [K10126]
* O3Y_14143: C4-dicarboxylate transport transcriptional regulatory protein [K10126]
* O3Y_12110: RNA polymerase factor sigma-54 [K03092]
* O3Y_11605: type IV pilin PilA [K02650]
* O3Y_06490: chemotaxis protein methyltransferase CheR [K00575; EC 2.1.1.80]
* O3Y_10595: chemotaxis protein methyltransferase CheR [K00575; EC 2.1.1.80]
* O3Y_18583: chemotaxis protein methyltransferase CheR [K00575; EC 2.1.1.80]
* O3Y_00460: methyl-accepting chemotaxis protein [K03406]
* O3Y_00990: methyl-accepting chemotaxis protein [K03406]
* O3Y_01310: methyl-accepting chemotaxis protein [K03406]
* O3Y_02080: methyl-accepting chemotaxis protein [K03406]
* O3Y_05805: methyl-accepting chemotaxis protein [K03406]
* O3Y_06000: methyl-accepting chemotaxis protein [K03406]
* O3Y_06040: methyl-accepting chemotaxis protein [K03406]
* O3Y_06115: methyl-accepting chemotaxis protein [K03406]
* O3Y_06465: methyl-accepting chemotaxis protein [K03406]
* O3Y_06510: methyl-accepting chemotaxis protein [K03406]
* O3Y_06515: methyl-accepting chemotaxis protein [K03406]
* O3Y_06520: methyl-accepting chemotaxis protein [K03406]
* O3Y_06550: methyl-accepting chemotaxis protein [K03406]
* O3Y_07455: methyl-accepting chemotaxis protein [K03406]
* O3Y_07985: methyl-accepting chemotaxis protein [K03406]
* O3Y_09010: methyl-accepting chemotaxis protein [K03406]
* O3Y_09055: methyl-accepting chemotaxis protein [K03406]
* O3Y_09195: methyl-accepting chemotaxis protein [K03406]
* O3Y_10410: methyl-accepting chemotaxis protein [K03406]
* O3Y_11690: methyl-accepting chemotaxis protein [K03406]
* O3Y_13543: methyl-accepting chemotaxis protein [K03406]
* O3Y_13798: methyl-accepting chemotaxis protein [K03406]
* O3Y_14288: methyl-accepting chemotaxis protein [K03406]
* O3Y_14713: methyl-accepting chemotaxis protein [K03406]
* O3Y_16648: methyl-accepting chemotaxis protein [K03406]
* O3Y_17143: methyl-accepting chemotaxis protein [K03406]
* O3Y_17548: methyl-accepting chemotaxis protein [K03406]
* O3Y_17823: methyl-accepting chemotaxis protein [K03406]
* O3Y_18048: methyl-accepting chemotaxis protein [K03406]
* O3Y_18073: methyl-accepting chemotaxis protein [K03406]
* O3Y_18313: methyl-accepting chemotaxis protein [K03406]
* O3Y_18328: methyl-accepting chemotaxis protein [K03406]
* O3Y_18433: methyl-accepting chemotaxis protein [K03406]
* O3Y_18483: methyl-accepting chemotaxis protein [K03406]
* O3Y_18568: methyl-accepting chemotaxis protein [K03406]
* O3Y_18588: methyl-accepting chemotaxis protein [K03406]
* O3Y_16628: methyl-accepting chemotaxis protein [K03776]
* O3Y_18118: methyl-accepting chemotaxis protein [K03776]
* O3Y_06505: purine-binding chemotaxis protein CheW [K03408]
* O3Y_09950: purine-binding chemotaxis protein CheW [K03408]
* O3Y_09955: purine-binding chemotaxis protein CheW [K03408]
* O3Y_18593: purine-binding chemotaxis protein CheW [K03408]
* O3Y_18598: purine-binding chemotaxis protein CheW [K03408]
* O3Y_06480: chemotaxis protein CheA [K03407; EC 2.7.13.3]
* O3Y_09970: chemotaxis protein CheA [K03407; EC 2.7.13.3]
* O3Y_18603: chemotaxis protein CheA [K03407; EC 2.7.13.3]
* O3Y_05035: chemotaxis protein CheC --inhibitor of MCP methylation [K03413]
* O3Y_06130: hypothetical protein [K03413]
* O3Y_06470: chemotaxis protein CheY [K03413]
* O3Y_06485: chemotaxis protein CheY [K03413]
* O3Y_09980: chemotaxis protein CheY [K03413]
* O3Y_18608: chemotaxis protein CheY [K03413]
* O3Y_06500: two-component system, chemotaxis family, response regulator CheB [K03412; EC 3.1.1.61, 3.5.1.44]
* O3Y_09965: chemotaxis-specific methylesterase [K03412; EC 3.1.1.61, 3.5.1.44]
* O3Y_18573: protein-glutamate methylesterase CheB [K03412; EC 3.1.1.61, 3.5.1.44]
* O3Y_07770: chemotaxis protein CheV [K03415]
* O3Y_09685: chemotaxis protein CheV [K03415]
* O3Y_10600: two-component system, chemotaxis family, response regulator CheV [K03415]
* O3Y_17963: two-component system, chemotaxis family, response regulator CheV [K03415]
* O3Y_16978: LuxP protein [K10910]
* O3Y_16973: sensor histidine kinase LuxQ [K10909; EC 2.7.13.3, 3.1.3.-]
* O3Y_15988: sensor histidine kinase CqsS [K10916; EC 2.7.13.3, 3.1.3.-]
* O3Y_04740: phosphorelay protein [K10911]
* O3Y_04735: two-component system, repressor protein LuxO [K10912]
* O3Y_02275: putative extracellular solute-binding protein [K11688]
* O3Y_05920: putative extracellular solute-binding protein [K11688]
* O3Y_08615: C4-dicarboxylate-binding periplasmic protein [K11688]
* O3Y_09340: C4-dicarboxylate-binding protein DctP [K11688]
* O3Y_05925: dicarboxylate transporter [K11689]
* O3Y_08610: hypothetical protein [K11689]
* O3Y_09335: putative C4-dicarboxylate transport protein [K11689]
* O3Y_05930: dicarboxylate transporter [K11690]
* O3Y_08605: hypothetical protein [K11690]
* O3Y_09330: hypothetical protein [K11690]
* O3Y_10310: flagellar regulatory protein A [K10941]
* O3Y_10305: flagellar regulatory protein B [K10942; EC 2.7.13.3]
* O3Y_10300: flagellar regulatory protein C [K10943]
* O3Y_12515: DNA-binding transcriptional dual regulator Crp [K10914]
* O3Y_02105: glutaminase [K01425; EC 3.5.1.2]
* O3Y_02695: ubiquinol-cytochrome c reductase, iron-sulfur subunit [K00411; EC 7.1.1.8]
* O3Y_02700: ubiquinol--cytochrome c reductase, cytochrome b [K00412]
* O3Y_02705: ubiquinol--cytochrome c reductase, cytochrome c1 [K00413]
* O3Y_06700: cbb3-type cytochrome c oxidase subunit I [K00404; EC 7.1.1.9]
* O3Y_06695: cbb3-type cytochrome c oxidase subunit II [K00405]
* O3Y_06690: cytochrome c oxidase, subunit CcoQ [K00407]
* O3Y_06685: cytochrome c oxidase, subunit CcoP [K00406]
* O3Y_07620: cytochrome d ubiquinol oxidase subunit I [K00425; EC 7.1.1.7]
* O3Y_08935: cytochrome d ubiquinol oxidase, subunit I [K00425; EC 7.1.1.7]
* O3Y_17573: cytochrome bd-I oxidase subunit I [K00425; EC 7.1.1.7]
* O3Y_07615: quinol oxidase, subunit II [K00426; EC 7.1.1.7]
* O3Y_08930: cytochrome d ubiquinol oxidase, subunit II [K00426; EC 7.1.1.7]
* O3Y_17578: cytochrome d ubiquinol oxidase, subunit II [K00426; EC 7.1.1.7]
* O3Y_08925: hypothetical protein [K00424; EC 7.1.1.7]
* O3Y_17583: hypothetical protein [K00424; EC 7.1.1.7]
* O3Y_06730: RTX toxin transporter [K12530]
* O3Y_06725: RTX toxin transporter [K12532]
* O3Y_06720: ATP-binding cassette, subfamily B, bacterial RtxE [K12531]
* O3Y_07595: hypothetical protein [K12340]
* O3Y_07795: hypothetical protein [K12340]
* tolC (O3Y_11675): outer membrane channel protein [K12340]
* O3Y_04830: protein-tyrosine phosphatase [K25307; EC 3.1.3.48]
* O3Y_04260: UDP-N-acetylglucosamine 2-epimerase [K01791; EC 5.1.3.14]
* wecC (O3Y_04265): UDP-N-acetyl-D-mannosamine dehydrogenase [K02472; EC 1.1.1.336]
* O3Y_05025: Hpt family protein [K20976]
* O3Y_18558: response regulator [K20977]
* O3Y_18563: hypothetical protein [K20978]
* O3Y_10610: negative regulator of flagellin synthesis FlgM [K02398]
